Path2Models BMID000000142141: Histidine metabolism
Organism: Klebsiella pneumoniae subsp. pneumoniae 1084
15 reactions and 12 genes.
The model assigns no subsystems; reactions are grouped by the KEGG pathway of their KEGG reaction, so a group may be only a fragment of its pathway. Arrows are two-way because the pipeline did not curate directions.

reaction | equation | compartment | EC | gene rule | PMID
MNXR55662_i: 4-imidazolone-5-propanoate amidohydrolase | H(+) + H2O + 4-Imidazolone-5-propanoate ⇌ H(+) + N-formimidoyl-L-glutamate(1-) | intracellular | 3.5.2.7 | A79E_3449 | -
MNXR33152_i: N-Formimino-L-glutamate formiminohydrolase | H2O + N-formimidoyl-L-glutamate(1-) ⇌ formamide + L-glutamate | intracellular | 3.5.3.8 | A79E_3448 | -
MNXR31722_i: 5-Amino-2-oxopentanoate:2-oxoglutarate aminotransferase | 3-(imidazol-4-yl)-2-oxopropyl phosphate(2-) + L-glutamate ⇌ L-histidinol phosphate(1-) + 2-oxoglutarate | intracellular | 2.6.1.9 | A79E_1628 | -
MNXR2969_i: L-Histidinol-phosphate phosphohydrolase | L-histidinol(1+) + phosphate ⇌ L-histidinol phosphate(1-) + H2O | intracellular | 3.1.3.15 | A79E_1627 | -
MNXR31741_i: R04558 | H(+) + D-erythro-1-(imidazol-4-yl)glycerol 3-phosphate(2-) + 5-amino-1-(5-phospho-D-ribosyl)imidazole-4-carboxamide(2-) + L-glutamate ⇌ 5-[(5-phospho-1-deoxy-D-ribulos-1-ylimino)methylamino]-1-(5-phospho-D-ribosyl)imidazole-4-carboxamide + L-glutamine zwitterion | intracellular | 2.4.2.-, 4.1.3.- | A79E_1624 or A79E_1626 | -
MNXR4439_i: N-(5'-Phospho-D-ribosylformimino)-5-amino-1- (5''-phospho-D-ribosyl)-4-imidazolecarboxamide ketol-isomerase | 1-(5-phospho-D-ribosyl)-5-[(5-phospho-D-ribosylamino)methylideneamino]imidazole-4-carboxamide(4-) ⇌ 5-[(5-phospho-1-deoxy-D-ribulos-1-ylimino)methylamino]-1-(5-phospho-D-ribosyl)imidazole-4-carboxamide | intracellular | 5.3.1.16 | A79E_1625 | -
MNXR32839_i: 5-Formiminotetrahydrofolate:L-glutamate N-formiminotransferase | L-glutamate + 5-formimidoyltetrahydrofolate(2-) ⇌ N-formimidoyl-L-glutamate(1-) + (6S)-5,6,7,8-tetrahydrofolate | intracellular | 2.1.2.5, 4.3.1.4 | A79E_3448 | -
MNXR2963_i: L-histidine ammonia-lyase (urocanate-forming) | NH4(+) + trans-urocanate ⇌ L-histidine zwitterion | intracellular | 4.3.1.3 | A79E_3446 | -
MNXR59227_i: L-histidinal:NAD+ oxidoreductase | H2O + L-histidinal + NAD(+) ⇌ 2 H(+) + NADH(2-) + L-histidine zwitterion | intracellular | 1.1.1.23 | A79E_1629 | -
MNXR3098_i: Imidazole acetaldehyde:NAD+ oxidoreductase | 2 H(+) + NADH(2-) + imidazole-4-acetate ⇌ imidazole-4-acetaldehyde + H2O + NAD(+) | intracellular | 1.2.1.3 | A79E_1108 | -
MNXR58251_i: L-Histidinol:NAD+ oxidoreductase | H(+) + NADH(2-) + L-histidinal ⇌ L-histidinol(1+) + NAD(+) | intracellular | 1.1.1.23 | A79E_1629 | -
MNXR55088_i: 1-(5-phospho-D-ribosyl)-ATP:diphosphate phospho-alpha-D-ribosyl-transferase | ATP + 5-phosphoribosyl diphosphate ⇌ diphosphate(3-) + 1-(5-phospho-D-ribosyl)-ATP | intracellular | 2.4.2.17 | A79E_1630 | -
MNXR4426_i: Phosphoribosyl-ATP pyrophosphohydrolase | H(+) + diphosphate(3-) + 1-(5-phosphoribosyl)-5'-AMP ⇌ 1-(5-phospho-D-ribosyl)-ATP + H2O | intracellular | 3.6.1.31 | A79E_1623 | -
MNXR3090_i: D-erythro-1-(Imidazol-4-yl)glycerol 3-phosphate hydro-lyase | 3-(imidazol-4-yl)-2-oxopropyl phosphate(2-) + H2O ⇌ D-erythro-1-(imidazol-4-yl)glycerol 3-phosphate(2-) | intracellular | 4.2.1.19 | A79E_1627 | -
MNXR4424_i: 1-(5-phospho-D-ribosyl)-AMP 1,6-hydrolase | 1-(5-phospho-D-ribosyl)-5-[(5-phospho-D-ribosylamino)methylideneamino]imidazole-4-carboxamide(4-) ⇌ 1-(5-phosphoribosyl)-5'-AMP + H2O | intracellular | 3.5.4.19 | A79E_1623 | -